One subsystem of AGORA2 Enterococcus faecalis TX2134, a genome-scale metabolic model of Enterococcus faecalis TX2134, version 2.01: 9 reactions and 8 genes.

- L-Aspartate 4-semialdehyde + Pyruvate <-> 4-hydroxy-tetrahydrodipicolinate + H2O + H+ in the cytosol. 4-hydroxy-tetrahydrodipicolinate synthase, encoded by 749518.3.116.peg.
- 4-hydroxy-tetrahydrodipicolinate + H+ + NADH <-> H2O + NAD+ + 2,3,4,5-Tetrahydrodipicolinate in the cytosol. 4-hydroxy-tetrahydrodipicolinate reductase, encoded by 749518.3.536.peg.
- L-glutamate + H2O + H+ + 2,3,4,5-Tetrahydrodipicolinate -> LL-2,6-Diaminoheptanedioate + 2-Oxoglutarate in the cytosol. L,L-diaminopimelate aminotransferase (irreversible), encoded by 749518.3.177.peg.
- LL-2,6-Diaminoheptanedioate <-> meso-2,6-Diaminoheptanedioate in the cytosol. diaminopimelate epimerase (EC 5.1.1.7), encoded by 749518.3.peg.1087.
- 2-Oxoglutarate + N6-Acetyl-LL-2,6-diaminoheptanedioate <-> N Acetyl L 2 amino 6 oxopimelate + L-glutamate in the cytosol. Acetyl-L,L-diaminopimelate aminotransferase (EC 2.6.1.-), encoded by 749518.3.176.peg.
- H2O + N6-Acetyl-LL-2,6-diaminoheptanedioate -> LL-2,6-Diaminoheptanedioate + Acetate in the cytosol. N-acetyl-L,L-diaminopimelate deacetylase irreversible, encoded by 749518.3.1087_17.peg.
- L-Aspartate 4-semialdehyde + Pyruvate -> 2,3-Dihydrodipicolinate + 2 H2O + H+ in the cytosol. dihydrodipicolinate synthase (EC 4.3.3.7), encoded by 749518.3.peg.116.
- 2,3-Dihydrodipicolinate + H+ + NADPH -> NADP+ + 2,3,4,5-Tetrahydrodipicolinate in the cytosol. dihydrodipicolinate reductase (NADPH) (EC 1.3.1.26), encoded by 749518.3.peg.536.
- H+ + L-lysine -> 1,5-Diaminopentane + CO2 in the cytosol. lysine decarboxylase (EC 4.1.1.18), no gene assigned.

Genes: 749518.3.177.peg, 749518.3.536.peg, 749518.3.116.peg, 749518.3.176.peg, 749518.3.1087_17.peg, 749518.3.peg.1087, 749518.3.peg.536, 749518.3.peg.116

Subsystem: Lysine metabolism